Reactions with no subsystem in an organism or community that the file does not name (part 3 of 22)
Subsystem of iFX1172 (FengxuSysbio/eciFX1172), a genome-scale metabolic model of an organism or community that the file does not name. It holds 3218 reactions and 664 genes.

- Acyl carrier protein (specific to coelimycin) + 9 H+ + 3 Malonyl-CoA → 3 CO2 + 3 Coenzyme A + 2 H2O + 2,4-Hexadienoyl-ACP (n-C6:2ACP) in the cytoplasm. CpkA initiation, encoded by GA0070618_4899. Included by getModelFromHomology
- 4 H+ + 2,4-Hexadienoyl-ACP (n-C6:2ACP) + 2 Malonyl-CoA → 2 CO2 + 2 Coenzyme A + 3-Hydroxy-2,4,6-Decatetraenoyl-[acyl-carrier protein] + H2O in the cytoplasm. CpkB polyketide elongation 1, encoded by GA0070618_4899. Included by getModelFromHomology
- 3-Hydroxy-2,4,6-Decatetraenoyl-[acyl-carrier protein] + 3 H+ + Malonyl-CoA + Nicotinamide adenine dinucleotide - reduced → Acyl carrier protein (specific to coelimycin) + CO2 + Coenzyme A + H2O + 5-Hydroxydodeca-2,6,8,10-tetraenal + Nicotinamide adenine dinucleotide in the cytoplasm. CpkC polyketide elongation 2 and thioester reductase, encoded by GA0070618_4899. Included by getModelFromHomology
- Acyl carrier protein (specific to coelimycin) + 9 H+ + 3 Malonyl-CoA → 3 CO2 + 3 Coenzyme A + 2 H2O + 2,4-Hexadienoyl-ACP (n-C6:2ACP) in the cytoplasm. CpkA initiation, encoded by GA0070618_4902. Included by getModelFromHomology
- 4 H+ + 2,4-Hexadienoyl-ACP (n-C6:2ACP) + 2 Malonyl-CoA → 2 CO2 + 2 Coenzyme A + 3-Hydroxy-2,4,6-Decatetraenoyl-[acyl-carrier protein] + H2O in the cytoplasm. CpkB polyketide elongation 1, encoded by GA0070618_4902. Included by getModelFromHomology
- 3-Hydroxy-2,4,6-Decatetraenoyl-[acyl-carrier protein] + 3 H+ + Malonyl-CoA + Nicotinamide adenine dinucleotide - reduced → Acyl carrier protein (specific to coelimycin) + CO2 + Coenzyme A + H2O + 5-Hydroxydodeca-2,6,8,10-tetraenal + Nicotinamide adenine dinucleotide in the cytoplasm. CpkC polyketide elongation 2 and thioester reductase, encoded by GA0070618_4902. Included by getModelFromHomology
- Acyl carrier protein (specific to coelimycin) + 9 H+ + 3 Malonyl-CoA → 3 CO2 + 3 Coenzyme A + 2 H2O + 2,4-Hexadienoyl-ACP (n-C6:2ACP) in the cytoplasm. CpkA initiation, encoded by GA0070618_4906. Included by getModelFromHomology
- 4 H+ + 2,4-Hexadienoyl-ACP (n-C6:2ACP) + 2 Malonyl-CoA → 2 CO2 + 2 Coenzyme A + 3-Hydroxy-2,4,6-Decatetraenoyl-[acyl-carrier protein] + H2O in the cytoplasm. CpkB polyketide elongation 1, encoded by GA0070618_4906. Included by getModelFromHomology
- 3-Hydroxy-2,4,6-Decatetraenoyl-[acyl-carrier protein] + 3 H+ + Malonyl-CoA + Nicotinamide adenine dinucleotide - reduced → Acyl carrier protein (specific to coelimycin) + CO2 + Coenzyme A + H2O + 5-Hydroxydodeca-2,6,8,10-tetraenal + Nicotinamide adenine dinucleotide in the cytoplasm. CpkC polyketide elongation 2 and thioester reductase, encoded by GA0070618_4906. Included by getModelFromHomology
- Acyl carrier protein (specific to coelimycin) + 9 H+ + 3 Malonyl-CoA → 3 CO2 + 3 Coenzyme A + 2 H2O + 2,4-Hexadienoyl-ACP (n-C6:2ACP) in the cytoplasm. CpkA initiation, encoded by GA0070618_4913. Included by getModelFromHomology
- 4 H+ + 2,4-Hexadienoyl-ACP (n-C6:2ACP) + 2 Malonyl-CoA → 2 CO2 + 2 Coenzyme A + 3-Hydroxy-2,4,6-Decatetraenoyl-[acyl-carrier protein] + H2O in the cytoplasm. CpkB polyketide elongation 1, encoded by GA0070618_4913. Included by getModelFromHomology
- 3-Hydroxy-2,4,6-Decatetraenoyl-[acyl-carrier protein] + 3 H+ + Malonyl-CoA + Nicotinamide adenine dinucleotide - reduced → Acyl carrier protein (specific to coelimycin) + CO2 + Coenzyme A + H2O + 5-Hydroxydodeca-2,6,8,10-tetraenal + Nicotinamide adenine dinucleotide in the cytoplasm. CpkC polyketide elongation 2 and thioester reductase, encoded by GA0070618_4913. Included by getModelFromHomology
- Acyl carrier protein (specific to coelimycin) + 9 H+ + 3 Malonyl-CoA → 3 CO2 + 3 Coenzyme A + 2 H2O + 2,4-Hexadienoyl-ACP (n-C6:2ACP) in the cytoplasm. CpkA initiation, encoded by GA0070618_4914. Included by getModelFromHomology
- 4 H+ + 2,4-Hexadienoyl-ACP (n-C6:2ACP) + 2 Malonyl-CoA → 2 CO2 + 2 Coenzyme A + 3-Hydroxy-2,4,6-Decatetraenoyl-[acyl-carrier protein] + H2O in the cytoplasm. CpkB polyketide elongation 1, encoded by GA0070618_4914. Included by getModelFromHomology
- 3-Hydroxy-2,4,6-Decatetraenoyl-[acyl-carrier protein] + 3 H+ + Malonyl-CoA + Nicotinamide adenine dinucleotide - reduced → Acyl carrier protein (specific to coelimycin) + CO2 + Coenzyme A + H2O + 5-Hydroxydodeca-2,6,8,10-tetraenal + Nicotinamide adenine dinucleotide in the cytoplasm. CpkC polyketide elongation 2 and thioester reductase, encoded by GA0070618_4914. Included by getModelFromHomology
- Acyl carrier protein (specific to coelimycin) + 9 H+ + 3 Malonyl-CoA → 3 CO2 + 3 Coenzyme A + 2 H2O + 2,4-Hexadienoyl-ACP (n-C6:2ACP) in the cytoplasm. CpkA initiation, encoded by GA0070618_4918. Included by getModelFromHomology
- 4 H+ + 2,4-Hexadienoyl-ACP (n-C6:2ACP) + 2 Malonyl-CoA → 2 CO2 + 2 Coenzyme A + 3-Hydroxy-2,4,6-Decatetraenoyl-[acyl-carrier protein] + H2O in the cytoplasm. CpkB polyketide elongation 1, encoded by GA0070618_4918. Included by getModelFromHomology
- 3-Hydroxy-2,4,6-Decatetraenoyl-[acyl-carrier protein] + 3 H+ + Malonyl-CoA + Nicotinamide adenine dinucleotide - reduced → Acyl carrier protein (specific to coelimycin) + CO2 + Coenzyme A + H2O + 5-Hydroxydodeca-2,6,8,10-tetraenal + Nicotinamide adenine dinucleotide in the cytoplasm. CpkC polyketide elongation 2 and thioester reductase, encoded by GA0070618_4918. Included by getModelFromHomology
- Acyl carrier protein (specific to coelimycin) + 9 H+ + 3 Malonyl-CoA → 3 CO2 + 3 Coenzyme A + 2 H2O + 2,4-Hexadienoyl-ACP (n-C6:2ACP) in the cytoplasm. CpkA initiation, encoded by GA0070618_4919. Included by getModelFromHomology
- 4 H+ + 2,4-Hexadienoyl-ACP (n-C6:2ACP) + 2 Malonyl-CoA → 2 CO2 + 2 Coenzyme A + 3-Hydroxy-2,4,6-Decatetraenoyl-[acyl-carrier protein] + H2O in the cytoplasm. CpkB polyketide elongation 1, encoded by GA0070618_4919. Included by getModelFromHomology
- 3-Hydroxy-2,4,6-Decatetraenoyl-[acyl-carrier protein] + 3 H+ + Malonyl-CoA + Nicotinamide adenine dinucleotide - reduced → Acyl carrier protein (specific to coelimycin) + CO2 + Coenzyme A + H2O + 5-Hydroxydodeca-2,6,8,10-tetraenal + Nicotinamide adenine dinucleotide in the cytoplasm. CpkC polyketide elongation 2 and thioester reductase, encoded by GA0070618_4919. Included by getModelFromHomology
- Acyl carrier protein (specific to coelimycin) + 9 H+ + 3 Malonyl-CoA → 3 CO2 + 3 Coenzyme A + 2 H2O + 2,4-Hexadienoyl-ACP (n-C6:2ACP) in the cytoplasm. CpkA initiation, encoded by GA0070618_4921. Included by getModelFromHomology
- 4 H+ + 2,4-Hexadienoyl-ACP (n-C6:2ACP) + 2 Malonyl-CoA → 2 CO2 + 2 Coenzyme A + 3-Hydroxy-2,4,6-Decatetraenoyl-[acyl-carrier protein] + H2O in the cytoplasm. CpkB polyketide elongation 1, encoded by GA0070618_4921. Included by getModelFromHomology
- 3-Hydroxy-2,4,6-Decatetraenoyl-[acyl-carrier protein] + 3 H+ + Malonyl-CoA + Nicotinamide adenine dinucleotide - reduced → Acyl carrier protein (specific to coelimycin) + CO2 + Coenzyme A + H2O + 5-Hydroxydodeca-2,6,8,10-tetraenal + Nicotinamide adenine dinucleotide in the cytoplasm. CpkC polyketide elongation 2 and thioester reductase, encoded by GA0070618_4921. Included by getModelFromHomology
- Acyl carrier protein (specific to coelimycin) + 9 H+ + 3 Malonyl-CoA → 3 CO2 + 3 Coenzyme A + 2 H2O + 2,4-Hexadienoyl-ACP (n-C6:2ACP) in the cytoplasm. CpkA initiation, encoded by GA0070618_4923. Included by getModelFromHomology
- 4 H+ + 2,4-Hexadienoyl-ACP (n-C6:2ACP) + 2 Malonyl-CoA → 2 CO2 + 2 Coenzyme A + 3-Hydroxy-2,4,6-Decatetraenoyl-[acyl-carrier protein] + H2O in the cytoplasm. CpkB polyketide elongation 1, encoded by GA0070618_4923. Included by getModelFromHomology
- 3-Hydroxy-2,4,6-Decatetraenoyl-[acyl-carrier protein] + 3 H+ + Malonyl-CoA + Nicotinamide adenine dinucleotide - reduced → Acyl carrier protein (specific to coelimycin) + CO2 + Coenzyme A + H2O + 5-Hydroxydodeca-2,6,8,10-tetraenal + Nicotinamide adenine dinucleotide in the cytoplasm. CpkC polyketide elongation 2 and thioester reductase, encoded by GA0070618_4923. Included by getModelFromHomology
- Acyl carrier protein (specific to coelimycin) + 9 H+ + 3 Malonyl-CoA → 3 CO2 + 3 Coenzyme A + 2 H2O + 2,4-Hexadienoyl-ACP (n-C6:2ACP) in the cytoplasm. CpkA initiation, encoded by GA0070618_4925. Included by getModelFromHomology
- 4 H+ + 2,4-Hexadienoyl-ACP (n-C6:2ACP) + 2 Malonyl-CoA → 2 CO2 + 2 Coenzyme A + 3-Hydroxy-2,4,6-Decatetraenoyl-[acyl-carrier protein] + H2O in the cytoplasm. CpkB polyketide elongation 1, encoded by GA0070618_4925. Included by getModelFromHomology
- 3-Hydroxy-2,4,6-Decatetraenoyl-[acyl-carrier protein] + 3 H+ + Malonyl-CoA + Nicotinamide adenine dinucleotide - reduced → Acyl carrier protein (specific to coelimycin) + CO2 + Coenzyme A + H2O + 5-Hydroxydodeca-2,6,8,10-tetraenal + Nicotinamide adenine dinucleotide in the cytoplasm. CpkC polyketide elongation 2 and thioester reductase, encoded by GA0070618_4925. Included by getModelFromHomology
- Acyl carrier protein (specific to coelimycin) + 9 H+ + 3 Malonyl-CoA → 3 CO2 + 3 Coenzyme A + 2 H2O + 2,4-Hexadienoyl-ACP (n-C6:2ACP) in the cytoplasm. CpkA initiation, encoded by GA0070618_4927. Included by getModelFromHomology
- 4 H+ + 2,4-Hexadienoyl-ACP (n-C6:2ACP) + 2 Malonyl-CoA → 2 CO2 + 2 Coenzyme A + 3-Hydroxy-2,4,6-Decatetraenoyl-[acyl-carrier protein] + H2O in the cytoplasm. CpkB polyketide elongation 1, encoded by GA0070618_4927. Included by getModelFromHomology
- 3-Hydroxy-2,4,6-Decatetraenoyl-[acyl-carrier protein] + 3 H+ + Malonyl-CoA + Nicotinamide adenine dinucleotide - reduced → Acyl carrier protein (specific to coelimycin) + CO2 + Coenzyme A + H2O + 5-Hydroxydodeca-2,6,8,10-tetraenal + Nicotinamide adenine dinucleotide in the cytoplasm. CpkC polyketide elongation 2 and thioester reductase, encoded by GA0070618_4927. Included by getModelFromHomology
- Acyl carrier protein (specific to coelimycin) + 9 H+ + 3 Malonyl-CoA → 3 CO2 + 3 Coenzyme A + 2 H2O + 2,4-Hexadienoyl-ACP (n-C6:2ACP) in the cytoplasm. CpkA initiation, encoded by GA0070618_5878. Included by getModelFromHomology
- 4 H+ + 2,4-Hexadienoyl-ACP (n-C6:2ACP) + 2 Malonyl-CoA → 2 CO2 + 2 Coenzyme A + 3-Hydroxy-2,4,6-Decatetraenoyl-[acyl-carrier protein] + H2O in the cytoplasm. CpkB polyketide elongation 1, encoded by GA0070618_5879. Included by getModelFromHomology
- 3-Hydroxy-2,4,6-Decatetraenoyl-[acyl-carrier protein] + 3 H+ + Malonyl-CoA + Nicotinamide adenine dinucleotide - reduced → Acyl carrier protein (specific to coelimycin) + CO2 + Coenzyme A + H2O + 5-Hydroxydodeca-2,6,8,10-tetraenal + Nicotinamide adenine dinucleotide in the cytoplasm. CpkC polyketide elongation 2 and thioester reductase, encoded by GA0070618_5881. Included by getModelFromHomology
- Acyl carrier protein (specific to coelimycin) + 9 H+ + 3 Malonyl-CoA → 3 CO2 + 3 Coenzyme A + 2 H2O + 2,4-Hexadienoyl-ACP (n-C6:2ACP) in the cytoplasm. CpkA initiation, encoded by GA0070618_5879. Included by getModelFromHomology
- 4 H+ + 2,4-Hexadienoyl-ACP (n-C6:2ACP) + 2 Malonyl-CoA → 2 CO2 + 2 Coenzyme A + 3-Hydroxy-2,4,6-Decatetraenoyl-[acyl-carrier protein] + H2O in the cytoplasm. CpkB polyketide elongation 1, encoded by GA0070618_5880. Included by getModelFromHomology
- 3-Hydroxy-2,4,6-Decatetraenoyl-[acyl-carrier protein] + 3 H+ + Malonyl-CoA + Nicotinamide adenine dinucleotide - reduced → Acyl carrier protein (specific to coelimycin) + CO2 + Coenzyme A + H2O + 5-Hydroxydodeca-2,6,8,10-tetraenal + Nicotinamide adenine dinucleotide in the cytoplasm. CpkC polyketide elongation 2 and thioester reductase, encoded by GA0070618_5887. Included by getModelFromHomology
- Acyl carrier protein (specific to coelimycin) + 9 H+ + 3 Malonyl-CoA → 3 CO2 + 3 Coenzyme A + 2 H2O + 2,4-Hexadienoyl-ACP (n-C6:2ACP) in the cytoplasm. CpkA initiation, encoded by GA0070618_5880. Included by getModelFromHomology
- 4 H+ + 2,4-Hexadienoyl-ACP (n-C6:2ACP) + 2 Malonyl-CoA → 2 CO2 + 2 Coenzyme A + 3-Hydroxy-2,4,6-Decatetraenoyl-[acyl-carrier protein] + H2O in the cytoplasm. CpkB polyketide elongation 1, encoded by GA0070618_5881. Included by getModelFromHomology
- 3-Hydroxy-2,4,6-Decatetraenoyl-[acyl-carrier protein] + 3 H+ + Malonyl-CoA + Nicotinamide adenine dinucleotide - reduced → Acyl carrier protein (specific to coelimycin) + CO2 + Coenzyme A + H2O + 5-Hydroxydodeca-2,6,8,10-tetraenal + Nicotinamide adenine dinucleotide in the cytoplasm. CpkC polyketide elongation 2 and thioester reductase, encoded by GA0070618_6614. Included by getModelFromHomology
- Acyl carrier protein (specific to coelimycin) + 9 H+ + 3 Malonyl-CoA → 3 CO2 + 3 Coenzyme A + 2 H2O + 2,4-Hexadienoyl-ACP (n-C6:2ACP) in the cytoplasm. CpkA initiation, encoded by GA0070618_5881. Included by getModelFromHomology
- 4 H+ + 2,4-Hexadienoyl-ACP (n-C6:2ACP) + 2 Malonyl-CoA → 2 CO2 + 2 Coenzyme A + 3-Hydroxy-2,4,6-Decatetraenoyl-[acyl-carrier protein] + H2O in the cytoplasm. CpkB polyketide elongation 1, encoded by GA0070618_5887. Included by getModelFromHomology
- 4 H+ + 2,4-Hexadienoyl-ACP (n-C6:2ACP) + 2 Malonyl-CoA → 2 CO2 + 2 Coenzyme A + 3-Hydroxy-2,4,6-Decatetraenoyl-[acyl-carrier protein] + H2O in the cytoplasm. CpkB polyketide elongation 1, encoded by GA0070618_5888. Included by getModelFromHomology
- 4 H+ + 2,4-Hexadienoyl-ACP (n-C6:2ACP) + 2 Malonyl-CoA → 2 CO2 + 2 Coenzyme A + 3-Hydroxy-2,4,6-Decatetraenoyl-[acyl-carrier protein] + H2O in the cytoplasm. CpkB polyketide elongation 1, encoded by GA0070618_6614. Included by getModelFromHomology
- Acyl carrier protein (specific to coelimycin) + 9 H+ + 3 Malonyl-CoA → 3 CO2 + 3 Coenzyme A + 2 H2O + 2,4-Hexadienoyl-ACP (n-C6:2ACP) in the cytoplasm. CpkA initiation, encoded by GA0070618_5887. Included by getModelFromHomology
- Acyl carrier protein (specific to coelimycin) + 9 H+ + 3 Malonyl-CoA → 3 CO2 + 3 Coenzyme A + 2 H2O + 2,4-Hexadienoyl-ACP (n-C6:2ACP) in the cytoplasm. CpkA initiation, encoded by GA0070618_5888. Included by getModelFromHomology
- Acyl carrier protein (specific to coelimycin) + 9 H+ + 3 Malonyl-CoA → 3 CO2 + 3 Coenzyme A + 2 H2O + 2,4-Hexadienoyl-ACP (n-C6:2ACP) in the cytoplasm. CpkA initiation, encoded by GA0070618_5889. Included by getModelFromHomology
- Acyl carrier protein (specific to coelimycin) + 9 H+ + 3 Malonyl-CoA → 3 CO2 + 3 Coenzyme A + 2 H2O + 2,4-Hexadienoyl-ACP (n-C6:2ACP) in the cytoplasm. CpkA initiation, encoded by GA0070618_5903. Included by getModelFromHomology
- Acyl carrier protein (specific to coelimycin) + 9 H+ + 3 Malonyl-CoA → 3 CO2 + 3 Coenzyme A + 2 H2O + 2,4-Hexadienoyl-ACP (n-C6:2ACP) in the cytoplasm. CpkA initiation, encoded by GA0070618_6236. Included by getModelFromHomology
- Acyl carrier protein (specific to coelimycin) + 9 H+ + 3 Malonyl-CoA → 3 CO2 + 3 Coenzyme A + 2 H2O + 2,4-Hexadienoyl-ACP (n-C6:2ACP) in the cytoplasm. CpkA initiation, encoded by GA0070618_6239. Included by getModelFromHomology
- Acyl carrier protein (specific to coelimycin) + 9 H+ + 3 Malonyl-CoA → 3 CO2 + 3 Coenzyme A + 2 H2O + 2,4-Hexadienoyl-ACP (n-C6:2ACP) in the cytoplasm. CpkA initiation, encoded by GA0070618_6614. Included by getModelFromHomology
- 8 H+ + 8 Malonyl-CoA + Malonamoyl-[acyl-carrier protein] → 8 CO2 + 8 Coenzyme A + 18-Carbamoyl-3,5,7,9,11,13,15,17-octaoxooctadecanoyl-[acp] in the cytoplasm. malonyl-CoA:malonamoyl-[acyl-carrier protein] malonyltransferase (EC 2.3.1.260), encoded by GA0070618_5568. Included by getModelFromHomology
- 8 CO2 + 8 Coenzyme A + 18-Carbamoyl-3,5,7,9,11,13,15,17-octaoxooctadecanoyl-[acp] → 8 H+ + 8 Malonyl-CoA + Malonamoyl-[acyl-carrier protein] in the cytoplasm. MALCOAMT_reverse_num1 (EC 2.3.1.260), encoded by GA0070618_5568.
- acyl carrier protein + 9 H+ + 10 Malonyl-CoA → 10 CO2 + 10 Coenzyme A + 3,5,7,9,11,13,15,17,19-Nonaoxo-eicosanoyl-[acp] in the cytoplasm. R06643 (EC 2.3.1.235), encoded by GA0070618_5568. Included by getModelFromHomology
- 3,5,7,9,11,13,15,17,19-Nonaoxo-eicosanoyl-[acp] → 9,14-Decaketide intermediate 1 + 2 H2O in the cytoplasm. R09269 (EC 2.3.1.235), encoded by GA0070618_5567. Included by getModelFromHomology
- 9,14-Decaketide intermediate 1 + 2 H2O → 3,5,7,9,11,13,15,17,19-Nonaoxo-eicosanoyl-[acp] in the cytoplasm. NAACPHYD_reverse_num1 (EC 2.3.1.235), encoded by GA0070618_5567.
- 10 CO2 + 10 Coenzyme A + 3,5,7,9,11,13,15,17,19-Nonaoxo-eicosanoyl-[acp] → acyl carrier protein + 9 H+ + 10 Malonyl-CoA in the cytoplasm. PKBBS_reverse_num1 (EC 2.3.1.235), encoded by GA0070618_5568.
- acyl carrier protein + Propanoyl-CoA → Coenzyme A + Propionyl-ACP (n-C3:0ACP) in the cytoplasm. Propionyl-CoA-ACP transacylase (EC 2.3.1.180), encoded by GA0070618_3665. Included by getModelFromHomology
- H+ + Malonyl-[acyl-carrier protein] + Propionyl-ACP (n-C3:0ACP) → 3-Oxopentanoyl-[acyl-carrier protein] + acyl carrier protein + CO2 in the cytoplasm. 3-oxoacyl-[acyl-carrier-protein] synthase (n-C5:0) (EC 2.3.1.179), encoded by GA0070618_3663. Included by getModelFromHomology
- 3-Oxopentanoyl-[acyl-carrier protein] + H+ + Nicotinamide adenine dinucleotide phosphate - reduced → (R)-3-Hydroxypentanoyl-[acyl-carrier protein] + Nicotinamide adenine dinucleotide phosphate in the cytoplasm. 3-oxoacyl-[acyl-carrier-protein] reductase (n-C5:0) (EC 1.1.1.100), encoded by GA0070618_1814. Included by getModelFromHomology
- (R)-3-Hydroxypentanoyl-[acyl-carrier protein] → H2O + trans-pent-2-enoyl-[acyl-carrier protein] in the cytoplasm. 3-hydroxyacyl-[acyl-carrier-protein] dehydratase (n-C5:0) (EC 4.2.1.58), no gene assigned. Included from gap-filling with RAVEN
- H+ + Nicotinamide adenine dinucleotide - reduced + trans-pent-2-enoyl-[acyl-carrier protein] → Nicotinamide adenine dinucleotide + Pentanoyl-ACP (n-C5:0ACP) in the cytoplasm. enoyl-[acyl-carrier-protein] reductase (NADH) (n-C5:0) (EC 1.3.1.9), encoded by GA0070618_4137. Included by getModelFromHomology
- H+ + Malonyl-[acyl-carrier protein] + Pentanoyl-ACP (n-C5:0ACP) → 3-Oxoheptanoyl-[acyl-carrier protein] + acyl carrier protein + CO2 in the cytoplasm. 3-oxoacyl-[acyl-carrier-protein] synthase (n-C7:0) (EC 2.3.1.179), encoded by GA0070618_3663. Included by getModelFromHomology
- 3-Oxoheptanoyl-[acyl-carrier protein] + H+ + Nicotinamide adenine dinucleotide phosphate - reduced → (R)-3-Hydroxyheptanoyl-[acyl-carrier protein] + Nicotinamide adenine dinucleotide phosphate in the cytoplasm. 3-oxoacyl-[acyl-carrier-protein] reductase (n-C7:0) (EC 1.1.1.100), encoded by GA0070618_1814. Included by getModelFromHomology
- (R)-3-Hydroxyheptanoyl-[acyl-carrier protein] → H2O + trans-hep-2-enoyl-[acyl-carrier protein] in the cytoplasm. 3-hydroxyacyl-[acyl-carrier-protein] dehydratase (n-C7:0) (EC 4.2.1.58), no gene assigned. Included from gap-filling with RAVEN
- H+ + Nicotinamide adenine dinucleotide - reduced + trans-hep-2-enoyl-[acyl-carrier protein] → Heptanoyl-ACP (n-C7:0ACP) + Nicotinamide adenine dinucleotide in the cytoplasm. enoyl-[acyl-carrier-protein] reductase (NADH) (n-C7:0) (EC 1.3.1.9), encoded by GA0070618_4137. Included by getModelFromHomology
- H+ + Heptanoyl-ACP (n-C7:0ACP) + Malonyl-[acyl-carrier protein] → 3-Oxononanoyl-[acyl-carrier protein] + acyl carrier protein + CO2 in the cytoplasm. 3-oxoacyl-[acyl-carrier-protein] synthase (n-C9:0) (EC 2.3.1.179), encoded by GA0070618_3663. Included by getModelFromHomology
- 3-Oxononanoyl-[acyl-carrier protein] + H+ + Nicotinamide adenine dinucleotide phosphate - reduced → (R)-3-Hydroxynonanoyl-[acyl-carrier protein] + Nicotinamide adenine dinucleotide phosphate in the cytoplasm. 3-oxoacyl-[acyl-carrier-protein] reductase (n-C9:0) (EC 1.1.1.100), encoded by GA0070618_1814. Included by getModelFromHomology
- (R)-3-Hydroxynonanoyl-[acyl-carrier protein] → H2O + trans-non-2-enoyl-[acyl-carrier protein] in the cytoplasm. 3-hydroxyacyl-[acyl-carrier-protein] dehydratase (n-C9:0) (EC 4.2.1.58), no gene assigned. Included from gap-filling with RAVEN
- H+ + Nicotinamide adenine dinucleotide - reduced + trans-non-2-enoyl-[acyl-carrier protein] → Nicotinamide adenine dinucleotide + Nonanoyl-ACP (n-C9:0ACP) in the cytoplasm. enoyl-[acyl-carrier-protein] reductase (NADH) (n-C9:0) (EC 1.3.1.9), encoded by GA0070618_4137. Included by getModelFromHomology
- H+ + Malonyl-[acyl-carrier protein] + Nonanoyl-ACP (n-C9:0ACP) → 3-Oxoundecanoyl-[acyl-carrier protein] + acyl carrier protein + CO2 in the cytoplasm. 3-oxoacyl-[acyl-carrier-protein] synthase (n-C11:0) (EC 2.3.1.179), encoded by GA0070618_3663. Included by getModelFromHomology
- 3-Oxoundecanoyl-[acyl-carrier protein] + H+ + Nicotinamide adenine dinucleotide phosphate - reduced → (R)-3-Hydroxyundecanoyl-[acyl-carrier protein] + Nicotinamide adenine dinucleotide phosphate in the cytoplasm. 3-oxoacyl-[acyl-carrier-protein] reductase (n-C11:0) (EC 1.1.1.100), encoded by GA0070618_1814. Included by getModelFromHomology
- (R)-3-Hydroxyundecanoyl-[acyl-carrier protein] → H2O + trans-undec-2-enoyl-[acyl-carrier protein] in the cytoplasm. 3-hydroxyacyl-[acyl-carrier-protein] dehydratase (n-C11:0) (EC 4.2.1.58), no gene assigned. Included from gap-filling with RAVEN
- H+ + Nicotinamide adenine dinucleotide - reduced + trans-undec-2-enoyl-[acyl-carrier protein] → Nicotinamide adenine dinucleotide + Undecanoyl-ACP (n-C11:0ACP) in the cytoplasm. enoyl-[acyl-carrier-protein] reductase (NADH) (n-C11:0) (EC 1.3.1.9), encoded by GA0070618_4137. Included by getModelFromHomology
- H+ + Malonyl-[acyl-carrier protein] + Undecanoyl-ACP (n-C11:0ACP) → 3-Oxotridecanoyl-[acyl-carrier protein] + acyl carrier protein + CO2 in the cytoplasm. 3-oxoacyl-[acyl-carrier-protein] synthase (n-C13:0) (EC 2.3.1.179), encoded by GA0070618_3663. Included by getModelFromHomology
- 3-Oxotridecanoyl-[acyl-carrier protein] + H+ + Nicotinamide adenine dinucleotide phosphate - reduced → (R)-3-Hydroxytridecanoyl-[acyl-carrier protein] + Nicotinamide adenine dinucleotide phosphate in the cytoplasm. 3-oxoacyl-[acyl-carrier-protein] reductase (n-C13:0) (EC 1.1.1.100), encoded by GA0070618_1814. Included by getModelFromHomology
- (R)-3-Hydroxytridecanoyl-[acyl-carrier protein] → H2O + trans-tridec-2-enoyl-[acyl-carrier protein] in the cytoplasm. 3-hydroxyacyl-[acyl-carrier-protein] dehydratase (n-C13:0) (EC 4.2.1.58), no gene assigned. Included from gap-filling with RAVEN
- H+ + Nicotinamide adenine dinucleotide - reduced + trans-tridec-2-enoyl-[acyl-carrier protein] → Nicotinamide adenine dinucleotide + Tridecanoyl-ACP (n-C13:0ACP) in the cytoplasm. enoyl-[acyl-carrier-protein] reductase (NADH) (n-C13:0) (EC 1.3.1.9), encoded by GA0070618_4137. Included by getModelFromHomology
- H+ + Malonyl-[acyl-carrier protein] + Tridecanoyl-ACP (n-C13:0ACP) → 3-Oxopentadecanoyl-[acyl-carrier protein] + acyl carrier protein + CO2 in the cytoplasm. 3-oxoacyl-[acyl-carrier-protein] synthase (n-C15:0) (EC 2.3.1.179), encoded by GA0070618_3663. Included by getModelFromHomology
- 3-Oxopentadecanoyl-[acyl-carrier protein] + H+ + Nicotinamide adenine dinucleotide phosphate - reduced → (R)-3-Hydroxypentadecanoyl-[acyl-carrier protein] + Nicotinamide adenine dinucleotide phosphate in the cytoplasm. 3-oxoacyl-[acyl-carrier-protein] reductase (n-C15:0) (EC 1.1.1.100), encoded by GA0070618_1814. Included by getModelFromHomology
- (R)-3-Hydroxypentadecanoyl-[acyl-carrier protein] → H2O + trans-pentadec-2-enoyl-[acyl-carrier protein] in the cytoplasm. 3-hydroxyacyl-[acyl-carrier-protein] dehydratase (n-C15:0) (EC 4.2.1.58), no gene assigned. Included from gap-filling with RAVEN
- H+ + Nicotinamide adenine dinucleotide - reduced + trans-pentadec-2-enoyl-[acyl-carrier protein] → Nicotinamide adenine dinucleotide + Pentadecanoyl-ACP (n-C15:0ACP) in the cytoplasm. enoyl-[acyl-carrier-protein] reductase (NADH) (n-C15:0) (EC 1.3.1.9), encoded by GA0070618_4137. Included by getModelFromHomology
- H+ + Malonyl-[acyl-carrier protein] + Pentadecanoyl-ACP (n-C15:0ACP) → 3-Oxoheptadecanoyl-[acyl-carrier protein] + acyl carrier protein + CO2 in the cytoplasm. 3-oxoacyl-[acyl-carrier-protein] synthase (n-C17:0) (EC 2.3.1.179), encoded by GA0070618_3663. Included by getModelFromHomology
- 3-Oxoheptadecanoyl-[acyl-carrier protein] + H+ + Nicotinamide adenine dinucleotide phosphate - reduced → (R)-3-Hydroxyheptadecanoyl-[acyl-carrier protein] + Nicotinamide adenine dinucleotide phosphate in the cytoplasm. 3-oxoacyl-[acyl-carrier-protein] reductase (n-C17:0) (EC 1.1.1.100), encoded by GA0070618_1814. Included by getModelFromHomology
- (R)-3-Hydroxyheptadecanoyl-[acyl-carrier protein] + Nicotinamide adenine dinucleotide phosphate → 3-Oxoheptadecanoyl-[acyl-carrier protein] + H+ + Nicotinamide adenine dinucleotide phosphate - reduced in the cytoplasm. 3OAR170_reverse_num1 (EC 1.1.1.100), encoded by GA0070618_1814.
- 3-Oxoheptadecanoyl-[acyl-carrier protein] + H+ + Nicotinamide adenine dinucleotide phosphate - reduced → (R)-3-Hydroxyheptadecanoyl-[acyl-carrier protein] + Nicotinamide adenine dinucleotide phosphate in the cytoplasm. 3-oxoacyl-[acyl-carrier-protein] reductase (n-C17:0) (EC 1.1.1.100), encoded by GA0070618_2266. Included by getModelFromHomology
- (R)-3-Hydroxyheptadecanoyl-[acyl-carrier protein] + Nicotinamide adenine dinucleotide phosphate → 3-Oxoheptadecanoyl-[acyl-carrier protein] + H+ + Nicotinamide adenine dinucleotide phosphate - reduced in the cytoplasm. 3OAR170_reverse_num2 (EC 1.1.1.100), encoded by GA0070618_2266.
- 3-Oxoheptadecanoyl-[acyl-carrier protein] + H+ + Nicotinamide adenine dinucleotide phosphate - reduced → (R)-3-Hydroxyheptadecanoyl-[acyl-carrier protein] + Nicotinamide adenine dinucleotide phosphate in the cytoplasm. 3-oxoacyl-[acyl-carrier-protein] reductase (n-C17:0) (EC 1.1.1.100), encoded by GA0070618_3171. Included by getModelFromHomology
- (R)-3-Hydroxyheptadecanoyl-[acyl-carrier protein] + Nicotinamide adenine dinucleotide phosphate → 3-Oxoheptadecanoyl-[acyl-carrier protein] + H+ + Nicotinamide adenine dinucleotide phosphate - reduced in the cytoplasm. 3OAR170_reverse_num3 (EC 1.1.1.100), encoded by GA0070618_3171.
- 3-Oxoheptadecanoyl-[acyl-carrier protein] + H+ + Nicotinamide adenine dinucleotide phosphate - reduced → (R)-3-Hydroxyheptadecanoyl-[acyl-carrier protein] + Nicotinamide adenine dinucleotide phosphate in the cytoplasm. 3-oxoacyl-[acyl-carrier-protein] reductase (n-C17:0) (EC 1.1.1.100), encoded by GA0070618_4096. Included by getModelFromHomology
- (R)-3-Hydroxyheptadecanoyl-[acyl-carrier protein] + Nicotinamide adenine dinucleotide phosphate → 3-Oxoheptadecanoyl-[acyl-carrier protein] + H+ + Nicotinamide adenine dinucleotide phosphate - reduced in the cytoplasm. 3OAR170_reverse_num4 (EC 1.1.1.100), encoded by GA0070618_4096.
- 3-Oxoheptadecanoyl-[acyl-carrier protein] + H+ + Nicotinamide adenine dinucleotide phosphate - reduced → (R)-3-Hydroxyheptadecanoyl-[acyl-carrier protein] + Nicotinamide adenine dinucleotide phosphate in the cytoplasm. 3-oxoacyl-[acyl-carrier-protein] reductase (n-C17:0) (EC 1.1.1.100), encoded by GA0070618_4136. Included by getModelFromHomology
- (R)-3-Hydroxyheptadecanoyl-[acyl-carrier protein] + Nicotinamide adenine dinucleotide phosphate → 3-Oxoheptadecanoyl-[acyl-carrier protein] + H+ + Nicotinamide adenine dinucleotide phosphate - reduced in the cytoplasm. 3OAR170_reverse_num5 (EC 1.1.1.100), encoded by GA0070618_4136.
- 3-Oxoheptadecanoyl-[acyl-carrier protein] + H+ + Nicotinamide adenine dinucleotide phosphate - reduced → (R)-3-Hydroxyheptadecanoyl-[acyl-carrier protein] + Nicotinamide adenine dinucleotide phosphate in the cytoplasm. 3-oxoacyl-[acyl-carrier-protein] reductase (n-C17:0) (EC 1.1.1.100), encoded by GA0070618_5042. Included by getModelFromHomology
- (R)-3-Hydroxyheptadecanoyl-[acyl-carrier protein] + Nicotinamide adenine dinucleotide phosphate → 3-Oxoheptadecanoyl-[acyl-carrier protein] + H+ + Nicotinamide adenine dinucleotide phosphate - reduced in the cytoplasm. 3OAR170_reverse_num6 (EC 1.1.1.100), encoded by GA0070618_5042.
- 3-Oxoheptadecanoyl-[acyl-carrier protein] + H+ + Nicotinamide adenine dinucleotide phosphate - reduced → (R)-3-Hydroxyheptadecanoyl-[acyl-carrier protein] + Nicotinamide adenine dinucleotide phosphate in the cytoplasm. 3-oxoacyl-[acyl-carrier-protein] reductase (n-C17:0) (EC 1.1.1.100), encoded by GA0070618_5057. Included by getModelFromHomology
- (R)-3-Hydroxyheptadecanoyl-[acyl-carrier protein] + Nicotinamide adenine dinucleotide phosphate → 3-Oxoheptadecanoyl-[acyl-carrier protein] + H+ + Nicotinamide adenine dinucleotide phosphate - reduced in the cytoplasm. 3OAR170_reverse_num7 (EC 1.1.1.100), encoded by GA0070618_5057.
- acyl carrier protein + Propanoyl-CoA → Coenzyme A + Propionyl-ACP (n-C3:0ACP) in the cytoplasm. Propionyl-CoA-ACP transacylase (EC 2.3.1.180), encoded by GA0070618_3665 and acpP. Included by getModelFromHomology
- Coenzyme A + Propionyl-ACP (n-C3:0ACP) → acyl carrier protein + Propanoyl-CoA in the cytoplasm. PCOATA_reverse_num1 (EC 2.3.1.180), encoded by GA0070618_3665.
- acyl carrier protein + 9 H+ + 10 Malonyl-CoA → 10 CO2 + 10 Coenzyme A + 3,5,7,9,11,13,15,17,19-Nonaoxo-eicosanoyl-[acp] in the cytoplasm. R06643 (EC 2.3.1.235), no gene assigned. Included by getModelFromHomology
- 3,5,7,9,11,13,15,17,19-Nonaoxo-eicosanoyl-[acp] → 9,14-Decaketide intermediate 1 + 2 H2O in the cytoplasm. R09269 (EC 2.3.1.235), encoded by GA0070618_5568. Included by getModelFromHomology
- 9,14-Decaketide intermediate 1 + 2 H2O → 3,5,7,9,11,13,15,17,19-Nonaoxo-eicosanoyl-[acp] in the cytoplasm. NAACPHYD_reverse_num2 (EC 2.3.1.235), encoded by GA0070618_5568.
- 3,5,7,9,11,13,15,17,19-Nonaoxo-eicosanoyl-[acp] → 9,14-Decaketide intermediate 1 + 2 H2O in the cytoplasm. R09269 (EC 2.3.1.235), encoded by GA0070618_6602. Included by getModelFromHomology
- 9,14-Decaketide intermediate 1 + 2 H2O → 3,5,7,9,11,13,15,17,19-Nonaoxo-eicosanoyl-[acp] in the cytoplasm. NAACPHYD_reverse_num3 (EC 2.3.1.235), encoded by GA0070618_6602.
- 3,5,7,9,11,13,15,17,19-Nonaoxo-eicosanoyl-[acp] → 9,14-Decaketide intermediate 1 + 2 H2O in the cytoplasm. R09269 (EC 2.3.1.235), encoded by GA0070618_6603. Included by getModelFromHomology
- 9,14-Decaketide intermediate 1 + 2 H2O → 3,5,7,9,11,13,15,17,19-Nonaoxo-eicosanoyl-[acp] in the cytoplasm. NAACPHYD_reverse_num4 (EC 2.3.1.235), encoded by GA0070618_6603.
- 10 CO2 + 10 Coenzyme A + 3,5,7,9,11,13,15,17,19-Nonaoxo-eicosanoyl-[acp] → acyl carrier protein + 9 H+ + 10 Malonyl-CoA in the cytoplasm. PKBBS_reverse_num2 (EC 2.3.1.235), no gene assigned.
- acyl carrier protein + 9 H+ + 10 Malonyl-CoA → 10 CO2 + 10 Coenzyme A + 3,5,7,9,11,13,15,17,19-Nonaoxo-eicosanoyl-[acp] in the cytoplasm. R06643 (EC 2.3.1.235), encoded by GA0070618_6603. Included by getModelFromHomology
- 10 CO2 + 10 Coenzyme A + 3,5,7,9,11,13,15,17,19-Nonaoxo-eicosanoyl-[acp] → acyl carrier protein + 9 H+ + 10 Malonyl-CoA in the cytoplasm. PKBBS_reverse_num3 (EC 2.3.1.235), encoded by GA0070618_6603.
- acyl carrier protein (specific to RED(redN)) + Malonyl-CoA → Coenzyme A + Malonyl-[acyl-carrier protein] (specific to RED(redN)) in the cytoplasm. Malonyl-CoA-ACP transacylase (undecylprodigiosin ACP (redN)) (EC 2.3.1.39), encoded by GA0070618_3666 and redN. Included by getModelFromHomology
- Coenzyme A + Malonyl-[acyl-carrier protein] (specific to RED(redN)) → acyl carrier protein (specific to RED(redN)) + Malonyl-CoA in the cytoplasm. REDS32_reverse (EC 2.3.1.39), encoded by GA0070618_3666 and redN.
- Holo-[carboxylase] + Malonyl-CoA → Acetyl-CoA + Carboxybiotin-carboxyl-carrier protein in the cytoplasm. ACCOAC_1_reverse_num1 (EC 6.4.1.2), encoded by GA0070618_1154.
- 2 Acetyl-CoA → Acetoacetyl-CoA + Coenzyme A in the cytoplasm. acetyl-CoA C-acetyltransferase (EC 2.3.1.9), encoded by GA0070618_1052. Included by getModelFromHomology
- Acetoacetyl-CoA + H+ + Nicotinamide adenine dinucleotide phosphate - reduced → (R)-3-Hydroxybutanoyl-CoA + Nicotinamide adenine dinucleotide phosphate in the cytoplasm. 3-hydroxybutyryl-CoA dehydrogenase;acetoacetyl-CoA reductase (EC 1.1.1.36), encoded by GA0070618_3171. Included by getModelFromHomology
- (R)-3-Hydroxybutanoyl-CoA + Nicotinamide adenine dinucleotide phosphate → Acetoacetyl-CoA + H+ + Nicotinamide adenine dinucleotide phosphate - reduced in the cytoplasm. 3HBCOADH_reverse_num1 (EC 1.1.1.36), encoded by GA0070618_3171.
- Acetoacetyl-CoA + H+ + Nicotinamide adenine dinucleotide - reduced → (S)-3-Hydroxybutanoyl-CoA + Nicotinamide adenine dinucleotide in the cytoplasm. 3-hydroxyacyl-CoA dehydrogenase (acetoacetyl-CoA) (EC 1.1.1.35), encoded by GA0070618_3253. Included by getModelFromHomology
- (S)-3-Hydroxybutanoyl-CoA → Crotonoyl-CoA + H2O in the cytoplasm. 3-hydroxyacyl-CoA dehydratase (3-hydroxybutanoyl-CoA) (EC 4.2.1.17), encoded by GA0070618_3471. Included by getModelFromHomology
- Crotonoyl-CoA + Flavin adenine dinucleotide reduced → Butanoyl-CoA + Flavin adenine dinucleotide oxidized in the cytoplasm. acyl-CoA dehydrogenase (butanoyl-CoA) (EC 1.3.8.7), encoded by GA0070618_0301. Included by getModelFromHomology
- Acetate + Butanoyl-CoA → Acetyl-CoA + butanoate in the cytoplasm. acetate CoA-transferase (EC 2.8.3.1, 2.8.3.8), encoded by pcaJ. Added via addRxnsGenesMets()
- Acetyl-CoA + ATP + Bicarbonate → ADP + H+ + Malonyl-CoA + Phosphate in the cytoplasm. acetyl-CoA carboxylase (EC 6.4.1.2), no gene assigned. Included by getModelFromHomology
- Acetoacetyl-ACP (specific to actinorhodin PKS) + H+ + Malonyl-CoA → CO2 + Coenzyme A + 3,5-Dioxo-hexanoyl-[acp] in the cytoplasm. polyketide chain elongation 2, no gene assigned. Included by getModelFromHomology
- Acetoacetyl-ACP (specific to actinorhodin PKS) + H+ + Malonyl-CoA → CO2 + Coenzyme A + 3,5-Dioxo-hexanoyl-[acp] in the cytoplasm. polyketide chain elongation 2, encoded by GA0070618_6603. Included by getModelFromHomology
- 8 H+ + 8 Malonyl-CoA + Malonamoyl-[acyl-carrier protein] → 8 CO2 + 8 Coenzyme A + 18-Carbamoyl-3,5,7,9,11,13,15,17-octaoxooctadecanoyl-[acp] in the cytoplasm. malonyl-CoA:malonamoyl-[acyl-carrier protein] malonyltransferase (EC 2.3.1.260), no gene assigned. Included by getModelFromHomology
- 8 CO2 + 8 Coenzyme A + 18-Carbamoyl-3,5,7,9,11,13,15,17-octaoxooctadecanoyl-[acp] → 8 H+ + 8 Malonyl-CoA + Malonamoyl-[acyl-carrier protein] in the cytoplasm. MALCOAMT_reverse_num2 (EC 2.3.1.260), no gene assigned.
- 8 H+ + 8 Malonyl-CoA + Malonamoyl-[acyl-carrier protein] → 8 CO2 + 8 Coenzyme A + 18-Carbamoyl-3,5,7,9,11,13,15,17-octaoxooctadecanoyl-[acp] in the cytoplasm. malonyl-CoA:malonamoyl-[acyl-carrier protein] malonyltransferase (EC 2.3.1.260), encoded by GA0070618_6603. Included by getModelFromHomology
- 8 CO2 + 8 Coenzyme A + 18-Carbamoyl-3,5,7,9,11,13,15,17-octaoxooctadecanoyl-[acp] → 8 H+ + 8 Malonyl-CoA + Malonamoyl-[acyl-carrier protein] in the cytoplasm. MALCOAMT_reverse_num3 (EC 2.3.1.260), encoded by GA0070618_6603.
- Dodecanoyl-ACP (n-C12:0ACP) (redL) + H+ + Malonyl-CoA → 3-Oxotetradecanoyl-[acyl-carrier protein] + CO2 + Coenzyme A in the cytoplasm. 3-oxoacyl-[acyl-carrier-protein] synthase (n-C14:0) (EC 2.3.1.179), encoded by GA0070618_4810. Included by getModelFromHomology
- 3-Oxotetradecanoyl-[acyl-carrier protein] + Glycine → acyl carrier protein (specific to RED(redL)) + CO2 + H2O + 4-Keto-2-undecylpyrroline in the cytoplasm. glycine acyltransferase/alpha-oxoamine synthase, encoded by GA0070618_4892. Included by getModelFromHomology
- acyl carrier protein (specific to RED(redL)) + ATP + Dodecanoate (n-C12:0) → AMP + Dodecanoyl-ACP (n-C12:0ACP) (redL) + Diphosphate in the cytoplasm. acyl-[acyl-carrier-protein] synthetase  (n-C12:0) (EC 6.2.1.20), encoded by GA0070618_4810. Included by getModelFromHomology
- Dodecanoyl-ACP (n-C12:0ACP) (redL) + H+ + Malonyl-CoA → 3-Oxotetradecanoyl-[acyl-carrier protein] + CO2 + Coenzyme A in the cytoplasm. 3-oxoacyl-[acyl-carrier-protein] synthase (n-C14:0) (EC 2.3.1.179), encoded by GA0070618_4892. Included by getModelFromHomology
- 3-Oxotetradecanoyl-[acyl-carrier protein] + Glycine → acyl carrier protein (specific to RED(redL)) + CO2 + H2O + 4-Keto-2-undecylpyrroline in the cytoplasm. glycine acyltransferase/alpha-oxoamine synthase, encoded by GA0070618_4897. Included by getModelFromHomology
- acyl carrier protein (specific to RED(redL)) + ATP + Dodecanoate (n-C12:0) → AMP + Dodecanoyl-ACP (n-C12:0ACP) (redL) + Diphosphate in the cytoplasm. acyl-[acyl-carrier-protein] synthetase  (n-C12:0) (EC 6.2.1.20), encoded by GA0070618_4892. Included by getModelFromHomology
- Dodecanoyl-ACP (n-C12:0ACP) (redL) + H+ + Malonyl-CoA → 3-Oxotetradecanoyl-[acyl-carrier protein] + CO2 + Coenzyme A in the cytoplasm. 3-oxoacyl-[acyl-carrier-protein] synthase (n-C14:0) (EC 2.3.1.179), encoded by GA0070618_4897. Included by getModelFromHomology
- 3-Oxotetradecanoyl-[acyl-carrier protein] + Glycine → acyl carrier protein (specific to RED(redL)) + CO2 + H2O + 4-Keto-2-undecylpyrroline in the cytoplasm. glycine acyltransferase/alpha-oxoamine synthase, encoded by GA0070618_4899. Included by getModelFromHomology
- acyl carrier protein (specific to RED(redL)) + ATP + Dodecanoate (n-C12:0) → AMP + Dodecanoyl-ACP (n-C12:0ACP) (redL) + Diphosphate in the cytoplasm. acyl-[acyl-carrier-protein] synthetase  (n-C12:0) (EC 6.2.1.20), encoded by GA0070618_4897. Included by getModelFromHomology